Monobactam biosynthesis - Wolbachia endosymbiont strain TRS of Brugia malayi
KEGG pathway wbm00261
Organism: Wolbachia endosymbiont strain TRS of Brugia malayi (Prokaryotes > Bacteria > Alphaproteobacteria > Wolbachia)
Genes are placed on KEGG's reference pathway by orthology. The organism may not use every step.
Class: Metabolism > Biosynthesis of other secondary metabolites

[Reactions]
* L-Aspartate => 4-Phospho-L-aspartate. ATP + L-Aspartate <=> ADP + 4-Phospho-L-aspartate (R00480, EC 2.7.2.4). Catalysed by aspartate kinase: Wbm0441.
* Pyruvate + L-Aspartate 4-semialdehyde => (2S,4S)-4-Hydroxy-2,3,4,5-tetrahydrodipicolinate. L-Aspartate 4-semialdehyde + Pyruvate <=> (2S,4S)-4-Hydroxy-2,3,4,5-tetrahydrodipicolinate + H2O (R10147, EC 4.3.3.7). Catalysed by 4-hydroxy-tetrahydrodipicolinate synthase: Wbm0210.
* (2S,4S)-4-Hydroxy-2,3,4,5-tetrahydrodipicolinate => 2,3,4,5-Tetrahydrodipicolinate. 2,3,4,5-Tetrahydrodipicolinate + NAD+ + H2O <=> (2S,4S)-4-Hydroxy-2,3,4,5-tetrahydrodipicolinate + NADH + H+ (R04198, EC 1.17.1.8). Catalysed by 4-hydroxy-tetrahydrodipicolinate reductase: Wbm0177.
* (2S,4S)-4-Hydroxy-2,3,4,5-tetrahydrodipicolinate => 2,3,4,5-Tetrahydrodipicolinate. 2,3,4,5-Tetrahydrodipicolinate + NADP+ + H2O <=> (2S,4S)-4-Hydroxy-2,3,4,5-tetrahydrodipicolinate + NADPH + H+ (R04199, EC 1.17.1.8). Catalysed by 4-hydroxy-tetrahydrodipicolinate reductase: Wbm0177.

[Other genes on the map]
* Wbm0042: Aspartate-semialdehyde dehydrogenase [K00133; EC 1.2.1.11]
